One subsystem of Burkholderia_pseudomallei_K96243_SEED_model (yw595/SEED), a genome-scale metabolic model of Burkholderia pseudomallei K96243: 8 reactions and 20 genes.

1. Hexanoyl-CoA:acetyl-CoA C-acyltransferase, EC 2.3.1.16
   Acetyl-CoA + Hexanoyl-CoA <=> CoA + 3-Oxooctanoyl-CoA  (cytosol)
   Genes: (peg.2436) or (peg.2766) or (peg.4078) or (peg.4387) or (peg.4392)

2. Lauroyl-CoA:acetyl-CoA C-acyltransferase, EC 2.3.1.16
   Acetyl-CoA + Lauroyl-CoA <=> CoA + 3-Oxotetradecanoyl-CoA  (cytosol)
   Genes: (peg.2436) or (peg.2766) or (peg.4078) or (peg.4387) or (peg.4392)

3. Palmitate:CoA ligase (AMP-forming), EC 6.2.1.3
   ATP + CoA + H+ + Palmitate => PPi + AMP + Palmitoyl-CoA  (cytosol)
   Genes: (peg.1256) or (peg.1549) or (peg.2163) or (peg.2169) or (peg.2547) or (peg.2569) or (peg.3178) or (peg.4020) or (peg.4766) or (peg.5260) or (peg.5297) or (peg.5652) or (peg.724) or (peg.727)

4. myristoyl-CoA:acetylCoA C-myristoyltransferase, EC 2.3.1.16
   Acetyl-CoA + Myristoyl-CoA <=> CoA + 3-Oxopalmitoyl-CoA  (cytosol)
   Genes: (peg.2436) or (peg.2766) or (peg.4078) or (peg.4387) or (peg.4392)

5. Acetyl-CoA:acetyl-CoA C-acetyltransferase, EC 2.3.1.9
   Acetyl-CoA + Butyryl-CoA <=> CoA + 3-Oxohexanoyl-CoA  (cytosol)
   Genes: (peg.2436) or (peg.2766) or (peg.2944) or (peg.4078) or (peg.4387) or (peg.4392)

6. Decanoyl-CoA:acetyl-CoA C-acyltransferase, EC 2.3.1.16
   Acetyl-CoA + Decanoyl-CoA <=> CoA + 3-Oxododecanoyl-CoA  (cytosol)
   Genes: (peg.2436) or (peg.2766) or (peg.4078) or (peg.4387) or (peg.4392)

7. Acetyl-CoA:acetyl-CoA C-acetyltransferase, EC 2.3.1.9
   2 Acetyl-CoA <=> CoA + Acetoacetyl-CoA  (cytosol)
   Genes: (peg.2436) or (peg.2766) or (peg.2944) or (peg.4078) or (peg.4387) or (peg.4392)

8. Octanoyl-CoA:acetyl-CoA C-acyltransferase, EC 2.3.1.16
   Acetyl-CoA + Octanoyl-CoA <=> CoA + 3-Oxodecanoyl-CoA  (cytosol)
   Genes: (peg.2436) or (peg.2766) or (peg.4078) or (peg.4387) or (peg.4392)

Subsystem: n-Phenylalkanoic acid degradation